Arginine and proline metabolism in Lactobacillus paragasseri K7
Subsystem of Lactobacillus gasseri K7 (Tjmoutinho/Lactobacillus), a genome-scale metabolic model of Lactobacillus paragasseri K7. It holds 6 reactions and 3 genes.
The model file names no subsystems; reactions are grouped by the subsystem or pathway that their identifiers have in BiGG, VMH, KEGG or MetaCyc, so a group may be only a fragment of its pathway.

reaction | equation | compartment | EC | gene rule | PMID
L-glutamate 5-semialdehyde dehydratase (spontaneous) | L-Glutamate5-semialdehyde => H2O + H+ + 1-Pyrroline-5-carboxylate | cytosol | - | - | -
gamma-glutamyl-gamma aminobutyric acid dehydrogenase | H2O + NADP + gamma-glutamyl-gamma-butyraldehyde => NADPH + 2 H+ + gamma-Glutamyl-GABA | cytosol | 1.2.1.- | 1334627_._3_._peg_._1861 | -
N2-Acetyl-L-ornithine amidohydrolase | H2O + N-Acetylornithine <=> Acetate + Ornithine | cytosol | 3.5.1.14, 3.5.1.16 | 1334627_._3_._peg_._470 | -
L-ornithine carboxy-lyase (putrescine-forming) | Ornithine + H+ => CO2 + Putrescine | cytosol | 4.1.1.17 | 1334627_._3_._peg_._1314 | -
4-aminobutanal:NAD+ 1-oxidoreductase | H2O + NAD + 4-Aminobutanal => NADH + 2 H+ + GABA | cytosol | 1.2.1.-, 1.2.1.19, 1.2.1.3 | 1334627_._3_._peg_._1861 | -
rxn05126 | H2O + NAD + gamma-glutamyl-gamma-butyraldehyde => NADH + 2 H+ + gamma-Glutamyl-GABA | cytosol | 1.2.1.- | 1334627_._3_._peg_._1861 | -

Genes: 1334627_._3_._peg_._1314, 1334627_._3_._peg_._1861, 1334627_._3_._peg_._470